A KEGG organism pathway
Organism: Ferrimonas balearica (Prokaryotes > Bacteria > other Gammaproteobacteria > Ferrimonas) (part 1 of 3)
Derived from the reference map by orthology, which does not show that the pathway is active here.

## Reaction sequence 1
1. L-Glutamate <=> L-Glutamyl-tRNA(Glu). tRNA(Glu) + L-Glutamate + ATP <=> L-Glutamyl-tRNA(Glu) + Diphosphate + AMP (R05578, EC 6.1.1.17). Catalysed by glutamyl-tRNA synthetase: Fbal_2571.
2. L-Glutamyl-tRNA(Glu) <=> (S)-4-Amino-5-oxopentanoate. L-Glutamyl-tRNA(Glu) + NADPH + H+ <=> (S)-4-Amino-5-oxopentanoate + tRNA(Glu) + NADP+ (R04109, EC 1.2.1.70). Catalysed by glutamyl-tRNA reductase: Fbal_2826.
3. (S)-4-Amino-5-oxopentanoate <=> 5-Aminolevulinate. 5-Aminolevulinate <=> (S)-4-Amino-5-oxopentanoate (R02272, EC 5.4.3.8). Catalysed by glutamate-1-semialdehyde 2,1-aminomutase: Fbal_3110.
4. 5-Aminolevulinate <=> Porphobilinogen. 2 5-Aminolevulinate <=> Porphobilinogen + 2 H2O (R00036, EC 4.2.1.24). Catalysed by porphobilinogen synthase: Fbal_3555.
5. Porphobilinogen <=> Hydroxymethylbilane. 4 Porphobilinogen + H2O <=> Hydroxymethylbilane + 4 Ammonia (R00084, EC 2.5.1.61). Catalysed by hydroxymethylbilane synthase: Fbal_3691.
6. Hydroxymethylbilane <=> Uroporphyrinogen III. Hydroxymethylbilane <=> Uroporphyrinogen III + H2O (R03165, EC 4.2.1.75). Catalysed by uroporphyrinogen-III synthase: Fbal_3690.
7. Uroporphyrinogen III <=> Coproporphyrinogen III. Uroporphyrinogen III <=> Coproporphyrinogen III + 4 CO2 (R03197, EC 4.1.1.37). Catalysed by uroporphyrinogen decarboxylase: Fbal_0378.
8. Coproporphyrinogen III <=> Protoporphyrinogen IX. Coproporphyrinogen III + Oxygen <=> Protoporphyrinogen IX + 2 CO2 + 2 H2O (R03220, EC 1.3.3.3). Catalysed by coproporphyrinogen III oxidase: Fbal_0031. Alternatively: Coproporphyrinogen III + 2 S-Adenosyl-L-methionine <=> Protoporphyrinogen IX + 2 CO2 + 2 L-Methionine + 2 5'-Deoxyadenosine (R06895, EC 1.3.98.3). Catalysed by oxygen-independent coproporphyrinogen III oxidase: Fbal_3746.
9. Protoporphyrinogen IX <=> Protoporphyrin. Protoporphyrinogen IX + 3 Quinone <=> Protoporphyrin + 3 Hydroquinone (R09489, EC 1.3.5.3). Catalysed by menaquinone-dependent protoporphyrinogen oxidase: Fbal_0016, Fbal_0018, Fbal_1684.
10. Protoporphyrin <=> Heme. Protoporphyrin + Fe2+ <=> Heme + 2 H+ (R00310, EC 4.98.1.1). Catalysed by protoporphyrin/coproporphyrin ferrochelatase: Fbal_1188.

## Reaction sequence 2
1. Pyruvate <=> (S)-2-Acetolactate. (S)-2-Acetolactate + CO2 <=> 2 Pyruvate (R00226, EC 2.2.1.6). Catalysed by acetolactate synthase I/II/III large subunit: Fbal_3650; acetolactate synthase II small subunit: Fbal_3649.
2. (S)-2-Acetolactate <=> 3-Hydroxy-3-methyl-2-oxobutanoic acid (R05071, EC 1.1.1.86). Catalysed by ketol-acid reductoisomerase: Fbal_3651.
3. 3-Hydroxy-3-methyl-2-oxobutanoic acid <=> (R)-2,3-Dihydroxy-3-methylbutanoate. (R)-2,3-Dihydroxy-3-methylbutanoate + NADP+ <=> 3-Hydroxy-3-methyl-2-oxobutanoic acid + NADPH + H+ (R04440, EC 1.1.1.86). Catalysed by ketol-acid reductoisomerase: Fbal_3651.
- Alternative to steps 2-3: (S)-2-Acetolactate => (R)-2,3-Dihydroxy-3-methylbutanoate. (R)-2,3-Dihydroxy-3-methylbutanoate + NADP+ <=> (S)-2-Acetolactate + NADPH + H+ (R04439, EC 1.1.1.86). Catalysed by ketol-acid reductoisomerase: Fbal_3651.
4. (R)-2,3-Dihydroxy-3-methylbutanoate <=> 3-Methyl-2-oxobutanoic acid. (R)-2,3-Dihydroxy-3-methylbutanoate <=> 3-Methyl-2-oxobutanoic acid + H2O (R04441, EC 4.2.1.9). Catalysed by dihydroxy-acid dehydratase: Fbal_3647.
5. 3-Methyl-2-oxobutanoic acid <=> L-Valine. L-Valine + 2-Oxoglutarate <=> 3-Methyl-2-oxobutanoic acid + L-Glutamate (R01214, EC 2.6.1.42). Catalysed by branched-chain amino acid aminotransferase: Fbal_3648.
6. New starting compound: 2-Oxobutanoate <=> (S)-2-Aceto-2-hydroxybutanoate. Pyruvate + 2-Oxobutanoate <=> (S)-2-Aceto-2-hydroxybutanoate + CO2 (R08648, EC 2.2.1.6). Catalysed by acetolactate synthase I/II/III large subunit: Fbal_3650; acetolactate synthase II small subunit: Fbal_3649.
7. (S)-2-Aceto-2-hydroxybutanoate <=> (R)-3-Hydroxy-3-methyl-2-oxopentanoate (R05069, EC 1.1.1.86). Catalysed by ketol-acid reductoisomerase: Fbal_3651.
8. (R)-3-Hydroxy-3-methyl-2-oxopentanoate <=> (R)-2,3-Dihydroxy-3-methylpentanoate. (R)-2,3-Dihydroxy-3-methylpentanoate + NADP+ <=> (R)-3-Hydroxy-3-methyl-2-oxopentanoate + NADPH + H+ (R05068, EC 1.1.1.86). Catalysed by ketol-acid reductoisomerase: Fbal_3651.
9. (R)-2,3-Dihydroxy-3-methylpentanoate <=> (S)-3-Methyl-2-oxopentanoic acid. (R)-2,3-Dihydroxy-3-methylpentanoate <=> (S)-3-Methyl-2-oxopentanoic acid + H2O (R05070, EC 4.2.1.9). Catalysed by dihydroxy-acid dehydratase: Fbal_3647.
10. (S)-3-Methyl-2-oxopentanoic acid <=> L-Isoleucine. L-Isoleucine + 2-Oxoglutarate <=> (S)-3-Methyl-2-oxopentanoic acid + L-Glutamate (R02199, EC 2.6.1.42). Catalysed by branched-chain amino acid aminotransferase: Fbal_3648.

## Reaction sequence 3
1. 5-Phospho-alpha-D-ribose 1-diphosphate <=> 1-(5-Phospho-D-ribosyl)-ATP. 1-(5-Phospho-D-ribosyl)-ATP + Diphosphate <=> ATP + 5-Phospho-alpha-D-ribose 1-diphosphate (R01071, EC 2.4.2.17). Catalysed by ATP phosphoribosyltransferase: Fbal_1713.
2. 1-(5-Phospho-D-ribosyl)-ATP <=> Phosphoribosyl-AMP. 1-(5-Phospho-D-ribosyl)-ATP + H2O <=> Phosphoribosyl-AMP + Diphosphate (R04035, EC 3.6.1.31). Catalysed by phosphoribosyl-AMP cyclohydrolase / phosphoribosyl-ATP pyrophosphohydrolase: phosphoribosyl-AMP cyclohydrolase (Fbal_1706).
3. Phosphoribosyl-AMP <=> 5-(5-Phospho-D-ribosylaminoformimino)-1-(5-phosphoribosyl)-imidazole-4-carboxamide. Phosphoribosyl-AMP + H2O <=> 5-(5-Phospho-D-ribosylaminoformimino)-1-(5-phosphoribosyl)-imidazole-4-carboxamide (R04037, EC 3.5.4.19). Catalysed by phosphoribosyl-AMP cyclohydrolase / phosphoribosyl-ATP pyrophosphohydrolase: phosphoribosyl-AMP cyclohydrolase.
4. 5-(5-Phospho-D-ribosylaminoformimino)-1-(5-phosphoribosyl)-imidazole-4-carboxamide <=> N-(5'-Phospho-D-1'-ribulosylformimino)-5-amino-1-(5''-phospho-D-ribosyl)-4-imidazolecarboxamide (R04640, EC 5.3.1.16). Catalysed by phosphoribosylformimino-5-aminoimidazole carboxamide ribotide isomerase: Fbal_1708.
5. N-(5'-Phospho-D-1'-ribulosylformimino)-5-amino-1-(5''-phospho-D-ribosyl)-4-imidazolecarboxamide <=> D-erythro-1-(Imidazol-4-yl)glycerol 3-phosphate. N-(5'-Phospho-D-1'-ribulosylformimino)-5-amino-1-(5''-phospho-D-ribosyl)-4-imidazolecarboxamide + L-Glutamine <=> D-erythro-1-(Imidazol-4-yl)glycerol 3-phosphate + 1-(5'-Phosphoribosyl)-5-amino-4-imidazolecarboxamide + L-Glutamate (R04558, EC 4.3.2.10). Catalysed by imidazole glycerol-phosphate synthase subunit HisF: Fbal_1707; imidazole glycerol-phosphate synthase subunit HisH: Fbal_1709.
6. D-erythro-1-(Imidazol-4-yl)glycerol 3-phosphate <=> 3-(Imidazol-4-yl)-2-oxopropyl phosphate. D-erythro-1-(Imidazol-4-yl)glycerol 3-phosphate <=> 3-(Imidazol-4-yl)-2-oxopropyl phosphate + H2O (R03457, EC 4.2.1.19). Catalysed by imidazoleglycerol-phosphate dehydratase / histidinol-phosphatase: Fbal_1710.
7. 3-(Imidazol-4-yl)-2-oxopropyl phosphate <=> L-Histidinol phosphate. L-Histidinol phosphate + 2-Oxoglutarate <=> 3-(Imidazol-4-yl)-2-oxopropyl phosphate + L-Glutamate (R03243, EC 2.6.1.9). Catalysed by histidinol-phosphate aminotransferase: Fbal_1711, Fbal_1941, Fbal_3558.
8. L-Histidinol phosphate <=> L-Histidinol. L-Histidinol phosphate + H2O <=> L-Histidinol + Orthophosphate (R03013, EC 3.1.3.15). Catalysed by imidazoleglycerol-phosphate dehydratase / histidinol-phosphatase: Fbal_1710.
9. L-Histidinol <=> L-Histidinal. L-Histidinol + NAD+ <=> L-Histidinal + NADH + H+ (R03012, EC 1.1.1.23). Catalysed by histidinol dehydrogenase: Fbal_1712.
10. L-Histidinal <=> L-Histidine. L-Histidinal + H2O + NAD+ <=> L-Histidine + NADH + H+ (R01163, EC 1.1.1.23). Catalysed by histidinol dehydrogenase: Fbal_1712.

## Reaction sequence 4
1. GTP <=> 2,5-Diamino-6-(5-phospho-D-ribosylamino)pyrimidin-4(3H)-one. GTP + 4 H2O <=> Formate + 2,5-Diamino-6-(5-phospho-D-ribosylamino)pyrimidin-4(3H)-one + 2 Orthophosphate (R00425, EC 3.5.4.25). Catalysed by 3,4-dihydroxy 2-butanone 4-phosphate synthase / GTP cyclohydrolase II: GTP cyclohydrolase II (Fbal_0833).
2. 2,5-Diamino-6-(5-phospho-D-ribosylamino)pyrimidin-4(3H)-one <=> 5-Amino-6-(5'-phosphoribosylamino)uracil. 2,5-Diamino-6-(5-phospho-D-ribosylamino)pyrimidin-4(3H)-one + H2O <=> 5-Amino-6-(5'-phosphoribosylamino)uracil + Ammonia (R03459, EC 3.5.4.26). Catalysed by diaminohydroxyphosphoribosylaminopyrimidine deaminase / 5-amino-6-(5-phosphoribosylamino)uracil reductase: Fbal_0831.
3. 5-Amino-6-(5'-phosphoribosylamino)uracil <=> 5-Amino-6-(5'-phospho-D-ribitylamino)uracil. 5-Amino-6-(5'-phospho-D-ribitylamino)uracil + NADP+ <=> 5-Amino-6-(5'-phosphoribosylamino)uracil + NADPH + H+ (R03458, EC 1.1.1.193). Catalysed by diaminohydroxyphosphoribosylaminopyrimidine deaminase / 5-amino-6-(5-phosphoribosylamino)uracil reductase: Fbal_0831.
4. 5-Amino-6-(5'-phospho-D-ribitylamino)uracil <=> 5-Amino-6-(1-D-ribitylamino)uracil. 5-Amino-6-(5'-phospho-D-ribitylamino)uracil + H2O <=> 5-Amino-6-(1-D-ribitylamino)uracil + Orthophosphate (R07280, EC 3.1.3.104). Catalysed by FMN hydrolase / 5-amino-6-(5-phospho-D-ribitylamino)uracil phosphatase: Fbal_3713.
5. New starting compound: D-Ribulose 5-phosphate <=> L-3,4-Dihydroxybutan-2-one 4-phosphate. D-Ribulose 5-phosphate <=> L-3,4-Dihydroxybutan-2-one 4-phosphate + Formate (R07281, EC 4.1.99.12). Catalysed by 3,4-dihydroxy 2-butanone 4-phosphate synthase / GTP cyclohydrolase II: GTP cyclohydrolase II.
6. 5-Amino-6-(1-D-ribitylamino)uracil + L-3,4-Dihydroxybutan-2-one 4-phosphate <=> 6,7-Dimethyl-8-(D-ribityl)lumazine. 5-Amino-6-(1-D-ribitylamino)uracil + L-3,4-Dihydroxybutan-2-one 4-phosphate <=> 6,7-Dimethyl-8-(D-ribityl)lumazine + 2 H2O + Orthophosphate (R04457, EC 2.5.1.78). Catalysed by 6,7-dimethyl-8-ribityllumazine synthase: Fbal_0834.
7. 6,7-Dimethyl-8-(D-ribityl)lumazine <=> Riboflavin. 2 6,7-Dimethyl-8-(D-ribityl)lumazine <=> Riboflavin + 5-Amino-6-(1-D-ribitylamino)uracil (R00066, EC 2.5.1.9). Catalysed by riboflavin synthase: Fbal_0832, Fbal_1842.
8. Riboflavin <=> FMN. ATP + Riboflavin <=> ADP + FMN (R00549, EC 2.7.1.26). Catalysed by riboflavin kinase / FMN adenylyltransferase: FMN adenylyltransferase (Fbal_0782).
9. FMN <=> FAD. ATP + FMN <=> Diphosphate + FAD (R00161, EC 2.7.7.2). Catalysed by riboflavin kinase / FMN adenylyltransferase: FMN adenylyltransferase.

## Reaction sequence 5
1. Chorismate <=> Isochorismate (R01717, EC 5.4.4.2). Catalysed by menaquinone-specific isochorismate synthase: Fbal_0045.
2. Isochorismate <=> 2-Succinyl-5-enolpyruvyl-6-hydroxy-3-cyclohexene-1-carboxylate. Isochorismate + 2-Oxoglutarate <=> 2-Succinyl-5-enolpyruvyl-6-hydroxy-3-cyclohexene-1-carboxylate + CO2 (R08165, EC 2.2.1.9). Catalysed by 2-succinyl-5-enolpyruvyl-6-hydroxy-3-cyclohexene-1-carboxylate synthase: Fbal_0044.
3. 2-Succinyl-5-enolpyruvyl-6-hydroxy-3-cyclohexene-1-carboxylate <=> (1R,6R)-6-Hydroxy-2-succinylcyclohexa-2,4-diene-1-carboxylate. 2-Succinyl-5-enolpyruvyl-6-hydroxy-3-cyclohexene-1-carboxylate <=> (1R,6R)-6-Hydroxy-2-succinylcyclohexa-2,4-diene-1-carboxylate + Pyruvate (R08166, EC 4.2.99.20). Catalysed by 2-succinyl-6-hydroxy-2,4-cyclohexadiene-1-carboxylate synthase: Fbal_0043.
4. (1R,6R)-6-Hydroxy-2-succinylcyclohexa-2,4-diene-1-carboxylate <=> 2-Succinylbenzoate. 2-Succinylbenzoate + H2O <=> (1R,6R)-6-Hydroxy-2-succinylcyclohexa-2,4-diene-1-carboxylate (R04031, EC 4.2.1.113). Catalysed by o-succinylbenzoate synthase: Fbal_0042.
5. 2-Succinylbenzoate <=> 2-Succinylbenzoyl-CoA. ATP + 2-Succinylbenzoate + CoA <=> AMP + Diphosphate + 2-Succinylbenzoyl-CoA (R04030, EC 6.2.1.26). Catalysed by o-succinylbenzoate---CoA ligase: Fbal_0041.
6. 2-Succinylbenzoyl-CoA <=> 1,4-Dihydroxy-2-naphthoyl-CoA. 2-Succinylbenzoyl-CoA <=> 1,4-Dihydroxy-2-naphthoyl-CoA + H2O (R07263, EC 4.1.3.36). Catalysed by naphthoate synthase: Fbal_0700.
7. 1,4-Dihydroxy-2-naphthoyl-CoA <=> 1,4-Dihydroxy-2-naphthoate. 1,4-Dihydroxy-2-naphthoyl-CoA + H2O <=> 1,4-Dihydroxy-2-naphthoate + CoA (R07262, EC 3.1.2.28). Catalysed by 1,4-dihydroxy-2-naphthoyl-CoA hydrolase: Fbal_0621.
8. 1,4-Dihydroxy-2-naphthoate + all-trans-Polyprenyl diphosphate <=> Demethylmenaquinol. all-trans-Polyprenyl diphosphate + 1,4-Dihydroxy-2-naphthoate <=> Demethylmenaquinol + Diphosphate + CO2 (R10757, EC 2.5.1.74). Catalysed by 1,4-dihydroxy-2-naphthoate polyprenyltransferase: Fbal_0999.
9. Demethylmenaquinol <=> Menaquinol. Demethylmenaquinol + S-Adenosyl-L-methionine <=> Menaquinol + S-Adenosyl-L-homocysteine (R09736, EC 2.1.1.163). Catalysed by demethylmenaquinone methyltransferase / 2-methoxy-6-polyprenyl-1,4-benzoquinol methylase: Fbal_3547.

## Reaction sequence 6
1. Chorismate <=> 4-Hydroxybenzoate. 4-Hydroxybenzoate + Pyruvate <=> Chorismate (R01302, EC 4.1.3.40). Catalysed by chorismate lyase: Fbal_0159.
2. 4-Hydroxybenzoate + all-trans-Polyprenyl diphosphate <=> 4-Hydroxy-3-polyprenylbenzoate. all-trans-Polyprenyl diphosphate + 4-Hydroxybenzoate <=> 4-Hydroxy-3-polyprenylbenzoate + Diphosphate (R05000, EC 2.5.1.39). Catalysed by 4-hydroxybenzoate polyprenyltransferase: Fbal_3575.
3. 4-Hydroxy-3-polyprenylbenzoate <=> 2-Polyprenylphenol. 2-Polyprenylphenol + CO2 <=> 4-Hydroxy-3-polyprenylbenzoate (R04985, EC 4.1.1.98). Catalysed by 4-hydroxy-3-polyprenylbenzoate decarboxylase: Fbal_3570; flavin prenyltransferase: Fbal_0583.
4. 2-Polyprenylphenol <=> 2-Polyprenyl-6-hydroxyphenol. 2-Polyprenylphenol + NADPH + H+ + Oxygen <=> 2-Polyprenyl-6-hydroxyphenol + NADP+ + H2O (R08768, EC 1.14.13.240). Catalysed by 2-polyprenylphenol 6-hydroxylase: Fbal_0629.
5. 2-Polyprenyl-6-hydroxyphenol <=> 2-Polyprenyl-6-methoxyphenol. 2-Polyprenyl-6-hydroxyphenol + S-Adenosyl-L-methionine <=> 2-Polyprenyl-6-methoxyphenol + S-Adenosyl-L-homocysteine (R08769, EC 2.1.1.222). Catalysed by 2-polyprenyl-6-hydroxyphenyl methylase / 3-demethylubiquinone-9 3-methyltransferase: Fbal_1944.
6. 2-Polyprenyl-6-methoxyphenol <=> 2-Methoxy-6-all-trans-polyprenyl-1,4-benzoquinol. 2-Polyprenyl-6-methoxyphenol + Oxygen <=> 2-Methoxy-6-all-trans-polyprenyl-1,4-benzoquinol + H2O (R12658, EC 1.14.13.-). Catalysed by 2-octaprenyl-6-methoxyphenol hydroxylase: Fbal_0628.
7. 2-Methoxy-6-all-trans-polyprenyl-1,4-benzoquinol <=> 5-Methoxy-2-methyl-3-(all-trans-polyprenyl)benzene-1,4-diol. S-Adenosyl-L-methionine + 2-Methoxy-6-all-trans-polyprenyl-1,4-benzoquinol <=> S-Adenosyl-L-homocysteine + 5-Methoxy-2-methyl-3-(all-trans-polyprenyl)benzene-1,4-diol (R09737, EC 2.1.1.201). Catalysed by demethylmenaquinone methyltransferase / 2-methoxy-6-polyprenyl-1,4-benzoquinol methylase: Fbal_3547.
8. 5-Methoxy-2-methyl-3-(all-trans-polyprenyl)benzene-1,4-diol <=> 3-Demethylubiquinol. 5-Methoxy-2-methyl-3-(all-trans-polyprenyl)benzene-1,4-diol + Reduced acceptor + Oxygen <=> 3-Demethylubiquinol + Acceptor + H2O (R12067, EC 1.14.99.60). Catalysed by 3-demethoxyubiquinol 3-hydroxylase: Fbal_2840.
9. 3-Demethylubiquinol <=> Ubiquinol. S-Adenosyl-L-methionine + 3-Demethylubiquinol <=> S-Adenosyl-L-homocysteine + Ubiquinol (R12657, EC 2.1.1.64). Catalysed by 2-polyprenyl-6-hydroxyphenyl methylase / 3-demethylubiquinone-9 3-methyltransferase: Fbal_1944.

## Reaction sequence 7
1. Chorismate <=> 4-Hydroxybenzoate. Reaction R01302 (Fbal_0159), as in step 1 of reaction sequence 6.
2. 4-Hydroxybenzoate + all-trans-Polyprenyl diphosphate <=> 4-Hydroxy-3-polyprenylbenzoate. Reaction R05000 (Fbal_3575), as in step 2 of reaction sequence 6.
3. 4-Hydroxy-3-polyprenylbenzoate <=> 2-Polyprenylphenol. Reaction R04985 (Fbal_3570, Fbal_0583), as in step 3 of reaction sequence 6.
4. 2-Polyprenylphenol <=> 2-Polyprenyl-6-hydroxyphenol. 2-Polyprenylphenol + Prephenate + Acceptor <=> 2-Polyprenyl-6-hydroxyphenol + Phenylpyruvate + CO2 + Reduced acceptor (R13439, EC 1.97.1.15). Catalysed by 2-(all-trans-polyprenyl)phenol 6-hydroxylase (prephenate) UbiU: Fbal_0920; 2-(all-trans-polyprenyl)phenol 6-hydroxylase (prephenate) UbiV: Fbal_0919.
5. 2-Polyprenyl-6-hydroxyphenol <=> 2-Polyprenyl-6-methoxyphenol. Reaction R08769 (Fbal_1944), as in step 5 of reaction sequence 6.
6. 2-Polyprenyl-6-methoxyphenol <=> 2-Methoxy-6-all-trans-polyprenyl-1,4-benzoquinol. 2-Polyprenyl-6-methoxyphenol + Prephenate + Acceptor <=> 2-Methoxy-6-all-trans-polyprenyl-1,4-benzoquinol + Phenylpyruvate + CO2 + Reduced acceptor (R13440, EC 1.97.1.15). Catalysed by 2-(all-trans-polyprenyl)phenol 6-hydroxylase (prephenate) UbiU: Fbal_0920; 2-(all-trans-polyprenyl)phenol 6-hydroxylase (prephenate) UbiV: Fbal_0919.
7. 2-Methoxy-6-all-trans-polyprenyl-1,4-benzoquinol <=> 5-Methoxy-2-methyl-3-(all-trans-polyprenyl)benzene-1,4-diol. Reaction R09737 (Fbal_3547), as in step 7 of reaction sequence 6.
8. 5-Methoxy-2-methyl-3-(all-trans-polyprenyl)benzene-1,4-diol <=> 3-Demethylubiquinol. 5-Methoxy-2-methyl-3-(all-trans-polyprenyl)benzene-1,4-diol + Prephenate + Acceptor <=> 3-Demethylubiquinol + Phenylpyruvate + CO2 + Reduced acceptor (R13441, EC 1.97.1.15). Catalysed by 2-(all-trans-polyprenyl)phenol 6-hydroxylase (prephenate) UbiU: Fbal_0920; 2-(all-trans-polyprenyl)phenol 6-hydroxylase (prephenate) UbiV: Fbal_0919.
9. 3-Demethylubiquinol <=> Ubiquinol. Reaction R12657 (Fbal_1944), as in step 9 of reaction sequence 6.

## Reaction sequence 8
1. Phosphoenolpyruvate + D-Erythrose 4-phosphate <=> 2-Dehydro-3-deoxy-D-arabino-heptonate 7-phosphate. Phosphoenolpyruvate + D-Erythrose 4-phosphate + H2O <=> 2-Dehydro-3-deoxy-D-arabino-heptonate 7-phosphate + Orthophosphate (R01826, EC 2.5.1.54). Catalysed by 3-deoxy-7-phosphoheptulonate synthase: Fbal_0743, Fbal_0880, Fbal_2203; 3-deoxy-7-phosphoheptulonate synthase: Fbal_2535.
2. 2-Dehydro-3-deoxy-D-arabino-heptonate 7-phosphate <=> 3-Dehydroquinate. 2-Dehydro-3-deoxy-D-arabino-heptonate 7-phosphate <=> 3-Dehydroquinate + Orthophosphate (R03083, EC 4.2.3.4). Catalysed by 3-dehydroquinate synthase: Fbal_0322.
3. 3-Dehydroquinate <=> 3-Dehydroshikimate. 3-Dehydroquinate <=> 3-Dehydroshikimate + H2O (R03084, EC 4.2.1.10). Catalysed by 3-dehydroquinate dehydratase II: Fbal_0470.
4. 3-Dehydroshikimate <=> Shikimate. Shikimate + NADP+ <=> 3-Dehydroshikimate + NADPH + H+ (R02413, EC 1.1.1.25). Catalysed by shikimate dehydrogenase: Fbal_0033.
5. Shikimate <=> Shikimate 3-phosphate. ATP + Shikimate <=> ADP + Shikimate 3-phosphate (R02412, EC 2.7.1.71). Catalysed by shikimate kinase: Fbal_0321.
6. Shikimate 3-phosphate <=> 5-O-(1-Carboxyvinyl)-3-phosphoshikimate. Phosphoenolpyruvate + Shikimate 3-phosphate <=> Orthophosphate + 5-O-(1-Carboxyvinyl)-3-phosphoshikimate (R03460, EC 2.5.1.19). Catalysed by 3-phosphoshikimate 1-carboxyvinyltransferase: Fbal_1940.
7. 5-O-(1-Carboxyvinyl)-3-phosphoshikimate <=> Chorismate. 5-O-(1-Carboxyvinyl)-3-phosphoshikimate <=> Chorismate + Orthophosphate (R01714, EC 4.2.3.5). Catalysed by chorismate synthase: Fbal_2621.

## Reaction sequence 9
1. Chorismate <=> Anthranilate. Chorismate + Ammonia <=> Anthranilate + Pyruvate + H2O (R00985, EC 4.1.3.27). Catalysed by anthranilate synthase component I: Fbal_2536; anthranilate synthase component II: Fbal_2537. Alternatively: Chorismate + L-Glutamine <=> Anthranilate + Pyruvate + L-Glutamate (R00986, EC 4.1.3.27). Catalysed by anthranilate synthase component I: Fbal_2536; anthranilate synthase component II: Fbal_2537.
2. Anthranilate <=> N-(5-Phospho-D-ribosyl)anthranilate. N-(5-Phospho-D-ribosyl)anthranilate + Diphosphate <=> Anthranilate + 5-Phospho-alpha-D-ribose 1-diphosphate (R01073, EC 2.4.2.18). Catalysed by anthranilate phosphoribosyltransferase: Fbal_2538.
3. N-(5-Phospho-D-ribosyl)anthranilate <=> 1-(2-Carboxyphenylamino)-1-deoxy-D-ribulose 5-phosphate (R03509, EC 5.3.1.24). Catalysed by indole-3-glycerol phosphate synthase / phosphoribosylanthranilate isomerase: phosphoribosylanthranilate isomerase (Fbal_2539).
4. 1-(2-Carboxyphenylamino)-1-deoxy-D-ribulose 5-phosphate <=> Indoleglycerol phosphate. 1-(2-Carboxyphenylamino)-1-deoxy-D-ribulose 5-phosphate <=> Indoleglycerol phosphate + CO2 + H2O (R03508, EC 4.1.1.48). Catalysed by indole-3-glycerol phosphate synthase / phosphoribosylanthranilate isomerase: phosphoribosylanthranilate isomerase.
5. Indoleglycerol phosphate <=> L-Tryptophan. L-Serine + Indoleglycerol phosphate <=> L-Tryptophan + D-Glyceraldehyde 3-phosphate + H2O (R02722, EC 4.2.1.20). Catalysed by tryptophan synthase alpha chain: Fbal_2541; tryptophan synthase beta chain: Fbal_2540.

## Reaction sequence 10
1. Acetyl-CoA + Oxaloacetate <=> Citrate. Citrate + CoA <=> Acetyl-CoA + H2O + Oxaloacetate (R00351, EC 2.3.3.1, 2.3.3.5). Catalysed by citrate synthase: Fbal_2492; 2-methylcitrate synthase: Fbal_3658.
2. Citrate <=> cis-Aconitate. Citrate <=> cis-Aconitate + H2O (R01325, EC 4.2.1.3). Catalysed by aconitate hydratase 2 / 2-methylisocitrate dehydratase: Fbal_0376.
3. cis-Aconitate <=> Isocitrate. Isocitrate <=> cis-Aconitate + H2O (R01900, EC 4.2.1.3). Catalysed by aconitate hydratase 2 / 2-methylisocitrate dehydratase: Fbal_0376.
4. Isocitrate <=> Glyoxylate. Isocitrate <=> Succinate + Glyoxylate (R00479, EC 4.1.3.1). Catalysed by isocitrate/methylisocitrate lyase: Fbal_2784.
5. Acetyl-CoA + Glyoxylate <=> (S)-Malate. (S)-Malate + CoA <=> Acetyl-CoA + H2O + Glyoxylate (R00472, EC 2.3.3.9). Catalysed by malate synthase: Fbal_2785.
6. (S)-Malate <=> Oxaloacetate. (S)-Malate + NAD+ <=> Oxaloacetate + NADH + H+ (R00342, EC 1.1.1.37). Catalysed by malate dehydrogenase: Fbal_3374.

## Reaction sequence 11
1. L-Aspartate <=> 4-Phospho-L-aspartate. ATP + L-Aspartate <=> ADP + 4-Phospho-L-aspartate (R00480, EC 2.7.2.4). Catalysed by aspartate kinase: Fbal_0663, Fbal_0858; bifunctional aspartokinase / homoserine dehydrogenase 1: aspartate kinase (Fbal_0766); bifunctional aspartokinase / homoserine dehydrogenase 2: aspartate kinase (Fbal_3512).
2. 4-Phospho-L-aspartate <=> L-Aspartate 4-semialdehyde. L-Aspartate 4-semialdehyde + Orthophosphate + NADP+ <=> 4-Phospho-L-aspartate + NADPH + H+ (R02291, EC 1.2.1.11). Catalysed by aspartate-semialdehyde dehydrogenase: Fbal_0587, Fbal_2613.
3. L-Aspartate 4-semialdehyde <=> L-Homoserine. L-Homoserine + NAD+ <=> L-Aspartate 4-semialdehyde + NADH + H+ (R01773, EC 1.1.1.3). Catalysed by bifunctional aspartokinase / homoserine dehydrogenase 1: aspartate kinase; bifunctional aspartokinase / homoserine dehydrogenase 2: aspartate kinase. Alternatively: L-Homoserine + NADP+ <=> L-Aspartate 4-semialdehyde + NADPH + H+ (R01775, EC 1.1.1.3). Catalysed by bifunctional aspartokinase / homoserine dehydrogenase 1: aspartate kinase; bifunctional aspartokinase / homoserine dehydrogenase 2: aspartate kinase.
4. L-Homoserine <=> O-Phospho-L-homoserine. ATP + L-Homoserine <=> ADP + O-Phospho-L-homoserine (R01771, EC 2.7.1.39). Catalysed by homoserine kinase: Fbal_0767.
5. O-Phospho-L-homoserine <=> L-Threonine. O-Phospho-L-homoserine + H2O <=> L-Threonine + Orthophosphate (R01466, EC 4.2.3.1). Catalysed by threonine synthase: Fbal_0768.

## Reaction sequence 12
1. L-Valine <=> 3-Methyl-2-oxobutanoic acid. Reaction R01214 (Fbal_3648), as in step 5 of reaction sequence 2.
2. 3-Methyl-2-oxobutanoic acid <=> 2-Dehydropantoate. 5,10-Methylenetetrahydrofolate + 3-Methyl-2-oxobutanoic acid + H2O <=> Tetrahydrofolate + 2-Dehydropantoate (R01226, EC 2.1.2.11). Catalysed by 3-methyl-2-oxobutanoate hydroxymethyltransferase: Fbal_3215.
3. 2-Dehydropantoate <=> (R)-Pantoate. (R)-Pantoate + NADP+ <=> 2-Dehydropantoate + NADPH + H+ (R02472, EC 1.1.1.169). Catalysed by 2-dehydropantoate 2-reductase: Fbal_0881.
4. New starting compound: L-Aspartate <=> beta-Alanine. L-Aspartate <=> beta-Alanine + CO2 (R00489, EC 4.1.1.11). Catalysed by aspartate 1-decarboxylase: Fbal_3217.
5. (R)-Pantoate + beta-Alanine <=> Pantothenate. ATP + (R)-Pantoate + beta-Alanine <=> AMP + Diphosphate + Pantothenate (R02473, EC 6.3.2.1). Catalysed by pantoate--beta-alanine ligase: Fbal_3216.

## Reaction sequence 13
1. 3-Methyl-2-oxobutanoic acid + Acetyl-CoA <=> alpha-Isopropylmalate. alpha-Isopropylmalate + CoA <=> Acetyl-CoA + 3-Methyl-2-oxobutanoic acid + H2O (R01213, EC 2.3.3.13). Catalysed by 2-isopropylmalate synthase: Fbal_3683.
2. alpha-Isopropylmalate <=> (2R,3S)-3-Isopropylmalate. alpha-Isopropylmalate <=> 2-Isopropylmaleate + H2O (R03968, EC 4.2.1.33). Catalysed by 3-isopropylmalate/(R)-2-methylmalate dehydratase large subunit: Fbal_3681; 3-isopropylmalate/(R)-2-methylmalate dehydratase small subunit: Fbal_3680. Then: (2R,3S)-3-Isopropylmalate <=> 2-Isopropylmaleate + H2O (R04001, EC 4.2.1.33). Catalysed by 3-isopropylmalate/(R)-2-methylmalate dehydratase large subunit: Fbal_3681; 3-isopropylmalate/(R)-2-methylmalate dehydratase small subunit: Fbal_3680.
3. (2R,3S)-3-Isopropylmalate => 4-Methyl-2-oxopentanoate. (2R,3S)-3-Isopropylmalate + NAD+ <=> (2S)-2-Isopropyl-3-oxosuccinate + NADH + H+ (R04426, EC 1.1.1.85). Catalysed by 3-isopropylmalate dehydrogenase: Fbal_3682. Then: 4-Methyl-2-oxopentanoate + CO2 <=> (2S)-2-Isopropyl-3-oxosuccinate (R01652). Non-enzymatic.

## Reaction sequence 14
1. D-Glucose 1-phosphate <=> dTDP-glucose. dTTP + D-Glucose 1-phosphate <=> Diphosphate + dTDP-glucose (R02328, EC 2.7.7.24). Catalysed by glucose-1-phosphate thymidylyltransferase: Fbal_1078.

Name of this pathway: Biosynthesis of secondary metabolites - Ferrimonas balearica
KEGG pathway fbl01110
Class: Pathway map
